filtered-Reactions.tbl (DriesClose/Validation-PaRMMoSaHN): guanosine nucleotides degradation I
Organism: an organism or community that the file does not name
12 reactions and 1 gene.

- H2O + Adenosine => Adenine + D-Ribose in the cytosol. Adenosine ribohydrolase (EC 3.2.2.1), encoded by EGBHEG_08460.
- H2O + Xanthosine <=> D-Ribose + XAN in the cytosol. Xanthosine ribohydrolase (EC 3.2.2.1), encoded by EGBHEG_08460.
- H2O + Nebularine <=> D-Ribose + Purine in the cytosol. N-D-ribosylpurine ribohydrolase (EC 3.2.2.1), encoded by EGBHEG_08460.
- H2O + Nebularine <=> Purine + beta-D-Ribofuranose in the cytosol. N-D-ribosylpurine ribohydrolase (EC 3.2.2.1), encoded by EGBHEG_08460.
- H2O + Adenosine <=> Adenine + beta-D-Ribofuranose in the cytosol. Adenosine ribohydrolase (EC 3.2.2.1), encoded by EGBHEG_08460.
- H2O + Guanosine <=> Guanine + beta-D-Ribofuranose in the cytosol. Guanosine ribohydrolase (EC 3.2.2.1), encoded by EGBHEG_08460.
- H2O + Inosine <=> HYXN + beta-D-Ribofuranose in the cytosol. Inosine ribohydrolase (EC 3.2.2.1), encoded by EGBHEG_08460.
- H2O + Xanthosine <=> XAN + beta-D-Ribofuranose in the cytosol. Xanthosine ribohydrolase (EC 3.2.2.1), encoded by EGBHEG_08460.
- H2O + N-Ribosylnicotinamide => H+ + D-Ribose + Nicotinamide in the cytosol. N-Ribosylnicotinamide ribohydrolase (EC 3.2.2.1), encoded by EGBHEG_08460.
- H2O + Guanosine => D-Ribose + Guanine in the cytosol. Guanosine ribohydrolase (EC 3.2.2.1), encoded by EGBHEG_08460.
- H2O + Inosine => D-Ribose + HYXN in the cytosol. Inosine ribohydrolase (EC 3.2.2.1), encoded by EGBHEG_08460.
- H2O + N-Ribosylnicotinamide => H+ + Nicotinamide + beta-D-Ribofuranose in the cytosol. N-ribosylnicotinamide ribohydrolase (EC 3.2.2.1), encoded by EGBHEG_08460.